One subsystem of ecModel (SysBioChalmers/EnzymeConstrained_humanModels), a genome-scale metabolic model of Homo sapiens: 14 reactions and 3 genes.

- biocytin [nucleus] + H2O [nucleus] + 0.00072464 prot_P43251 [extracellular] => biotin [nucleus] + lysine [nucleus]. (No1), encoded by BTD.
- biocytin + H2O + 0.00072464 prot_P43251 => biotin + lysine in the extracellular. (No1), encoded by BTD.
- m00185c + lysine => apoC-lys + H+ + H2O in the cytosol. HMR_7669, no gene assigned.
- apoC-lys [cytosol] + biotinyl-5-AMP [cytosol] + 0.1634 prot_P50747 [extracellular] => AMP [cytosol] + apoC-lys [cytosol] + H+ [cytosol]. (No1), encoded by HLCS.
- apoC-lys + H2O => m00185c + biocytin in the cytosol. HMR_7671 (EC 3.4.-.-), no gene assigned.
- biocytin [cytosol] + H2O [cytosol] + 0.00072464 prot_P43251 [extracellular] => biotin [cytosol] + lysine [cytosol]. (No1), encoded by BTD.
- ATP [cytosol] + biotin [cytosol] + H+ [cytosol] + 6.1728e-10 prot_P50747 [extracellular] => biotinyl-5-AMP [cytosol] + PPi [cytosol]. (No1), encoded by HLCS.
- apoC-lys [cytosol] + ATP [cytosol] + HCO3- [cytosol] + 0.0017921 prot_O00763 [extracellular] => ADP [cytosol] + carboxybiotin-carboxyl-carrier [cytosol] + Pi [cytosol]. (No1), encoded by ACACB.
- acetyl-CoA [cytosol] + carboxybiotin-carboxyl-carrier [cytosol] + H+ [cytosol] + 2.354e-05 prot_O00763 [extracellular] => apoC-lys [cytosol] + malonyl-CoA [cytosol]. (No1), encoded by ACACB.
- lysine + m00185m => H+ + H2O + apoC-lys in the mitochondria. Apocarboxylase Formation, Mitochondrial, no gene assigned.
- apoC-lys [mitochondria] + biotinyl-5-AMP [mitochondria] + 0.1634 prot_P50747 [extracellular] => AMP [mitochondria] + H+ [mitochondria] + apoC-lys [mitochondria]. Holocarboxylase Synthestase (Biotin Protein Ligase), Mitochondrial (No1), encoded by HLCS.
- H2O + apoC-lys => m00185m + biocytin in the mitochondria. Proteolysis of ApoC-Lys-Biotin, Mitochondrial, no gene assigned.
- H2O [mitochondria] + biocytin [mitochondria] + 0.00072464 prot_P43251 [extracellular] => lysine [mitochondria] + biotin [mitochondria]. Biotinidase (Biotin), Mitochondrial (No1), encoded by BTD.
- ATP [mitochondria] + H+ [mitochondria] + biotin [mitochondria] + 6.1728e-10 prot_P50747 [extracellular] => PPi [mitochondria] + biotinyl-5-AMP [mitochondria]. Biotin-[Acetyl Coenzyme A-Carboxylase] Ligase, Mitochondrial (No1), encoded by HLCS.

Subsystem: Biotin metabolism